Pseudomonas putida KT2440 (brsynth/rptools): metacyc:tetrapyrrole biosynthesis II (from glycine)
Organism: Pseudomonas putida KT2440
3 reactions and 4 genes.

1. RBC32739D, EC 4.2.1.24
   2 5-aminolevulinate => H(+) + 2 H2O + porphobilinogen  (cytoplasm)
   Genes: Q88HN1_PSEPK or Q88IT6_PSEPK

2. R1F7067FD, EC 2.5.1.61, 4.3.1.8
   H2O + 4 porphobilinogen => 4 NH4(+) + preuroporphyrinogen(8-)  (cytoplasm)
   Genes: HEM3_PSEPK

3. R40D1D1F, EC 4.2.1.75
   preuroporphyrinogen(8-) => H2O + uroporphyrinogen III  (cytoplasm)
   Genes: Q88RE4_PSEPK